One subsystem of SRR9205809.asm1 (Gibbons-Lab/2021_microbiome_course_data), a genome-scale metabolic model of an organism or community that the file does not name: 5 reactions and 6 genes.
The model file names no subsystems; reactions are grouped by the subsystem or pathway that their identifiers have in BiGG, VMH, KEGG or MetaCyc, so a group may be only a fragment of its pathway.

1. Acetyl CoA C acyltransferase  decanoyl CoA, EC 2.3.1.16
   Acetyl-CoA + Decanoyl CoA <=> 3-Oxododecanoyl-CoA + CoA  (cytosol)

2. Acyl CoA dehydrogenase  2 methylbutnoyl CoA, EC 1.3.99.2
   2 2-Methylbutanoyl-CoA + O2 => 2 Trans-2-Methylbut-2-enoyl-CoA + 2 H2O  (cytosol)
   Genes: k141_27_154

3. Acyl CoA dehydrogenase  decanoyl CoA, EC 1.3.99.3
   Decanoyl CoA + NAD+ <=> Trans-Dec-2-enoyl-CoA + H+ + NADH  (cytosol)
   Genes: k141_27_154

4. Acyl-CoA dehydrogenase (hexadecanoyl-CoA)
   NAD+ + Palmitoyl-CoA (n-C16:0CoA) <=> H+ + Trans-Hexadec-2-enoyl-CoA + NADH  (cytosol)
   Genes: k141_27_154

5. B-ketoacyl synthetase (n-C14:0), EC 2.3.1.41
   Acetyl-CoA + 17 H+ + 6 Malonyl CoA + 12 NADPH => 6 CO2 + 7 CoA + 5 H2O + 12 NADP+ + Tetradecanoate (n-C14:0)  (cytosol)
   Genes: (k141_13_54 and k141_48_116 and k141_52_57 and k141_66_127) or (k141_13_54 and k141_48_116 and k141_52_57 and k141_65_264 and k141_66_127)

Genes: k141_27_154, k141_13_54, k141_48_116, k141_52_57, k141_66_127, k141_65_264

Subsystem: Lipids